1006543.3 (emmamglass/PATHGENN): Fatty acid biosynthesis
Organism: Staphylococcus aureus subsp. aureus T0131
25 reactions and 16 genes.
The model file names no subsystems; reactions are grouped by the subsystem or pathway that their identifiers have in BiGG, VMH, KEGG or MetaCyc, so a group may be only a fragment of its pathway.
Gene identifiers with a prefix, such as saue:RSAU_000528, appear to be sequence matches in KEGG and can belong to other species.

reaction | equation | compartment | EC | gene rule | PMID
Acyl-Coenzyme A Ligase | Palmitate + ATP + CoA -> Palmitoyl-CoA + PPi + AMP + H+ | cytosol | 6.2.1.3 | saue:RSAU_000528 or sam:MW0210 or bgm:CAL15_20670 | -
ACCOACr | ATP + Acetyl-CoA + H2CO3 -> Malonyl-CoA + ADP + Phosphate + H+ | cytosol | 6.4.1.2 | sax:USA300HOU_1607 or sau:SA1434 or sau:SA1358 or sam:MW1643 or sau:SA1523 or suk:SAA6008_01496 | -
FabD | H+ + Malonyl-CoA + ACP <-> Malonyl-acyl-carrierprotein- + CoA | cytosol | 2.3.1.39, 2.3.1.85, 2.3.1.86 | sac:SACOL1244 | -
3-oxo-hexanoyl-[acyl-carrier protein] synthase | Butyryl-ACP + Malonyl-acyl-carrierprotein- <-> CO2 + 3-Oxohexanoyl-[acp] + ACP | cytosol | 2.3.1.179, 2.3.1.180, 2.3.1.41 | sam:MW0866 | -
3-Hydroxyhexanoyl-[Acyl-Carrier Protein] Reductase | D-3-Hydroxyhexanoyl-[acp] + NADP <-> 3-Oxohexanoyl-[acp] + NADPH | cytosol | 1.1.1.100, 2.3.1.85, 2.3.1.86 | sac:SACOL1299 or orh:Ornrh_2321 or sac:SACOL1245 or dte:Dester_1016 | -
3-oxoacyl-[acyl-carrier-protein] synthase | Myristoyl-ACP + Malonyl-acyl-carrierprotein- <-> CO2 + 3-oxohexadecanoyl-acp + ACP | cytosol | 2.3.1.179, 2.3.1.180, 2.3.1.41 | sam:MW0866 | -
(3R)-3-Hydroxypalmitoyl-[acyl-carrier-protein]:NADP+ oxidoreductase | R-3-hydroxypalmitoyl-acyl-carrierprotein- + NADP + 2 H+ <-> 3-oxohexadecanoyl-acp + NADPH | cytosol | 1.1.1.100, 2.3.1.85, 2.3.1.86 | sac:SACOL1299 or orh:Ornrh_2321 or sac:SACOL1245 or dte:Dester_1016 | -
3-oxo-decanoyl-[acyl-carrier protein] synthase | Octanoyl-ACP + Malonyl-acyl-carrierprotein- <-> CO2 + 3-oxodecanoyl-acp + ACP | cytosol | 2.3.1.179, 2.3.1.180, 2.3.1.41 | sam:MW0866 | -
(3R)-3-Hydroxydecanoyl-[acyl-carrier-protein]:NADP+ oxidoreductase | (R)-3-Hydroxydecanoyl-[acyl-carrier protein] + NADP <-> 3-oxodecanoyl-acp + NADPH + H+ | cytosol | 1.1.1.100, 2.3.1.85, 2.3.1.86 | sac:SACOL1299 or orh:Ornrh_2321 or sac:SACOL1245 or dte:Dester_1016 | -
Beta-Ketoacyl-Acp Synthetase | Dodecanoyl-ACP + Malonyl-acyl-carrierprotein- <-> CO2 + 3-oxotetradecanoyl-acp + ACP | cytosol | 2.3.1.179, 2.3.1.180, 2.3.1.41 | sam:MW0866 | -
3-Oxo-Meristoyl-[Acyl-Carrier Protein] Reductase | HMA + NADP <-> 3-oxotetradecanoyl-acp + NADPH | cytosol | 1.1.1.100, 2.3.1.85, 2.3.1.86 | sac:SACOL1299 or orh:Ornrh_2321 or sac:SACOL1245 or dte:Dester_1016 | -
3-oxo-octanoyl-[acyl-carrier protein] synthase | Hexanoyl-ACP + H+ + Malonyl-acyl-carrierprotein- <-> CO2 + 3-oxooctanoyl-acp + ACP | cytosol | 2.3.1.179, 2.3.1.180, 2.3.1.41 | sam:MW0866 | -
(3R)-3-Hydroxyoctanoyl-[acyl-carrier-protein]:NADP+ oxidoreductase | (R)-3-Hydroxyoctanoyl-[acyl-carrier protein] + NADP <-> 3-oxooctanoyl-acp + NADPH + H+ | cytosol | 1.1.1.100, 2.3.1.85, 2.3.1.86 | sac:SACOL1299 or orh:Ornrh_2321 or sac:SACOL1245 or dte:Dester_1016 | -
Acetoacetyl-[Acyl-Carrier Protein] Synthase | Acetyl-ACP + Malonyl-acyl-carrierprotein- <-> CO2 + Acetoacetyl-ACP + ACP | cytosol | 2.3.1.179, 2.3.1.180, 2.3.1.41 | sam:MW0866 | -
(3R)-3-Hydroxybutanoyl-[acyl-carrier protein]:NADP+ oxidoreductase | (R)-3-Hydroxybutanoyl-[acyl-carrier protein] + NADP <-> Acetoacetyl-ACP + NADPH | cytosol | 1.1.1.100, 2.3.1.85, 2.3.1.86 | sac:SACOL1299 or orh:Ornrh_2321 or sac:SACOL1245 or dte:Dester_1016 | -
3-oxo-dodecanoyl-[acyl-carrier protein] synthase | Decanoyl-ACP + Malonyl-acyl-carrierprotein- <-> CO2 + 3-oxododecanoyl-acp + ACP | cytosol | 2.3.1.179, 2.3.1.180, 2.3.1.41 | sam:MW0866 | -
3-Oxo-Dodecanoyl-[Acyl-Carrier Protein] Reductase | D-3-Hydroxydodecanoyl-[acp] + NADP <-> 3-oxododecanoyl-acp + NADPH | cytosol | 1.1.1.100, 2.3.1.85, 2.3.1.86 | sac:SACOL1299 or orh:Ornrh_2321 or sac:SACOL1245 or dte:Dester_1016 | -
3-Oxoacyl-[Acyl-Carrier-Protein] Synthase Homolog | hexadecanoyl-acp + H+ + Malonyl-acyl-carrierprotein- <-> 3-Oxostearoyl-[acp] + CO2 + ACP | cytosol | 2.3.1.-, 2.3.1.179, 2.3.1.41 | sam:MW0866 | -
Fatty-Acid Synthase | (R)-3-Hydroxyoctanoyl-[acyl-carrier protein] <-> (2E)-Octenoyl-[acp] + H2O | cytosol | 2.3.1.85, 2.3.1.86, 4.2.1.58 | sau:SA1901 | -
Fatty-Acid Synthase | D-3-Hydroxyhexanoyl-[acp] <-> (2E)-Hexenoyl-[acp] + H2O | cytosol | 2.3.1.85, 2.3.1.86, 4.2.1.58 | sau:SA1901 | -
Fatty-Acid Synthase | (R)-3-Hydroxydecanoyl-[acyl-carrier protein] <-> (2E)-Decenoyl-[acp] + H2O + H+ | cytosol | 2.3.1.85, 2.3.1.86, 4.2.1.58 | sau:SA1901 | -
Crotonoyl-[Acyl-Carrier-Protein] Hydratase | (R)-3-Hydroxybutanoyl-[acyl-carrier protein] <-> But-2-enoyl-[acyl-carrier protein] + H2O | cytosol | 4.2.1.58 | sau:SA1901 | -
Fatty-Acid Synthase | D-3-Hydroxydodecanoyl-[acp] <-> (2E)-Dodecenoyl-[acp] + H2O | cytosol | 2.3.1.85, 2.3.1.86, 4.2.1.58 | sau:SA1901 | -
Fatty-Acid Synthase | HMA <-> (2E)-Tetradecenoyl-[acp] + H2O | cytosol | 2.3.1.85, 2.3.1.86, 4.2.1.59 | sau:SA1901 | -
Fatty-Acid Synthase | 2 H+ + R-3-hydroxypalmitoyl-acyl-carrierprotein- <-> (2E)-Hexadecenoyl-[acp] + H2O | cytosol | 2.3.1.85, 2.3.1.86, 4.2.1.61 | sau:SA1901 | -